One subsystem of Model Exported from COBRA Toolbox (emilpaulitz/PCM), a genome-scale metabolic model of Arabidopsis thaliana: 6 reactions and 13 genes.

1. L-aspartate:oxygen oxidoreductase, EC 1.4.3.16
   O2, oxygen + Aspartate → Hydrogen peroxide + iminoaspartate  (chloroplast)
   Genes: AO or lcl_NC_003076.8_prot_NP_568304.1_2504

2. Quinolinate synthase, EC 2.5.1.72
   Dihydroxyacetone phosphate + iminoaspartate → 2 H2O, water + Orthophosphate + H+, proton + quinolinate  (chloroplast)
   Genes: QS or lcl_NC_003076.8_prot_NP_199832.1_7683

3. deamido-NAD+:L-glutamine amido-ligase (AMP-forming), EC 6.3.5.1
   H2O, water + Adenosine 5-triphosphate + Glutamine + Deamino-NAD+ → Nicotinamide adenine dinucleotide + Diphosphate, Pyrophosphate + Adenosine 5-monophosphate + Glutamate + H+, proton  (chloroplast)
   Genes: Potri.003G143700 or Potri.001G087400
   Note: Evidence and GPR from Uniprot or BRENDA

4. quinolinic acid phosphoribosyltransferase, EC 2.4.2.19
   2 H+, proton + 5-Phosphoribosyl 1-pyrophosphate + quinolinate → CO2, carbon dioxide + Diphosphate, Pyrophosphate + Nicotinic acid ribonucleotide  (chloroplast)
   Genes: lcl_NC_003071.7_prot_NP_001077864.1_75 or lcl_NC_003071.7_prot_NP_001077865.1_77 or lcl_NC_003071.7_prot_NP_565259.1_76 or lcl_NC_003071.7_prot_NP_973393.1_78

5. ATP:nicotinamide-nucleotide adenylyltransferase, EC 2.7.7.1, 2.7.7.18
   Adenosine 5-triphosphate + H+, proton + Nicotinic acid ribonucleotide → Diphosphate, Pyrophosphate + Deamino-NAD+  (chloroplast)
   Genes: Potri.005G032300 or Potri.013G021900 or Potri.T047200
   Note: Evidence and GPR from Uniprot or BRENDA

6. deamido-NAD+:ammonia ligase (AMP-forming), EC 6.3.1.5, 6.3.5.1
   Adenosine 5-triphosphate + Ammonia + Deamino-NAD+ → Nicotinamide adenine dinucleotide + Diphosphate, Pyrophosphate + Adenosine 5-monophosphate + H+, proton  (chloroplast)
   Genes: unknown gene
   Note: Evidence and GPR from Uniprot or BRENDA

Subsystem: MetaCyc:NAD de novo biosynthesis I